One subsystem of EMBL GEMs Treponema denticola ATCC 35405, a genome-scale metabolic model of Treponema denticola ATCC 35405: 12 reactions and 6 genes.
The model file names no subsystems; reactions are grouped by the subsystem or pathway that their identifiers have in BiGG, VMH, KEGG or MetaCyc, so a group may be only a fragment of its pathway.

reaction | equation | compartment | EC | gene rule | PMID
Murein D,D-carboxypeptidase (murein5p3p) (periplasm) | H2O + Two linked disacharide pentapeptide and tripeptide murein units (uncrosslinked, middle of chain) → D-Alanine + Two linked disacharide tetrapeptide and tripeptide murein units (uncrosslinked, middle of chain) | periplasm | 3.4.16.4 | NP_971589.1 | -
Murein polymerizing transglycosylase | 2 Undecaprenyl-diphospho-N-acetylmuramoyl-(N-acetylglucosamine)-L-ala-D-glu-meso-2,6-diaminopimeloyl-D-ala-D-ala [cytosol] → 2 H+ [cytosol] + 2 Undecaprenyl diphosphate [cytosol] + Two linked disacharide pentapeptide murein units (uncrosslinked, middle of chain) [periplasm] | several | - | NP_971920.1 or NP_972345.1 or NP_972744.1 or (NP_970956.1 and NP_972744.1) | -
Murein crosslinking transpeptidase 1A:(A2pm->D-ala) (periplasm) | Two linked disacharide pentapeptide murein units (uncrosslinked, middle of chain) → D-Alanine + Two disacharide linked murein units, pentapeptide crosslinked tetrapeptide (A2pm->D-ala) (middle of chain) | periplasm | - | NP_971958.1 | -
Murein D,D-carboxypeptidase (murein5px4p) (periplasm) | H2O + Two disacharide linked murein units, pentapeptide crosslinked tetrapeptide (A2pm->D-ala) (middle of chain) → D-Alanine + Two disacharide linked murein units, tetrapeptide corsslinked tetrapeptide (A2pm->D-ala) (middle of chain) | periplasm | 3.4.16.4 | NP_971589.1 | -
Murein crosslinking transpeptidase 1B:(A2pm->A2pm) (periplasm) | Two linked disacharide pentapeptide murein units (uncrosslinked, middle of chain) → D-Alanyl-D-alanine + Two disacharide linked murein units, pentapeptide corsslinked tripeptide (A2pm->A2pm) (middle of chain) | periplasm | - | NP_971958.1 | -
Murein L,D-carboxypeptidase (murein5px3p) (periplasm) | H2O + Two disacharide linked murein units, pentapeptide corsslinked tripeptide (A2pm->A2pm) (middle of chain) → D-Alanyl-D-alanine + Two disacharide linked murein units, tripeptide crosslinked tripeptide (A2pm->A2pm) (middle of chain) | periplasm | 3.4.17.13 | - | -
Murein D,D-carboxypeptidase (murein5p5p) (periplasm) | H2O + Two linked disacharide pentapeptide murein units (uncrosslinked, middle of chain) → D-Alanine + Two linked disacharide pentapeptide and tetrapeptide murein units (uncrosslinked, middle of chain) | periplasm | 3.4.16.4 | NP_971589.1 | -
Murein D,D-carboxypeptidase (murein5p4p) (periplasm) | H2O + Two linked disacharide pentapeptide and tetrapeptide murein units (uncrosslinked, middle of chain) → D-Alanine + Two linked disacharide tetrapeptide murein units (uncrosslinked, middle of chain) | periplasm | 3.4.16.4 | NP_971589.1 | -
Murein L,D-carboxypeptidase (murein4p4p) (periplasm) | H2O + Two linked disacharide tetrapeptide murein units (uncrosslinked, middle of chain) → D-Alanine + Two linked disacharide tetrapeptide and tripeptide murein units (uncrosslinked, middle of chain) | periplasm | 3.4.17.13 | - | -
Murein polymerizing transglycosylase 2 (three linked units) | Undecaprenyl-diphospho-N-acetylmuramoyl-(N-acetylglucosamine)-L-ala-D-glu-meso-2,6-diaminopimeloyl-D-ala-D-ala [cytosol] + Two linked disacharide pentapeptide murein units (uncrosslinked, middle of chain) [periplasm] → H+ [cytosol] + Undecaprenyl diphosphate [cytosol] + Three linked disacharide pentapeptide murein units (uncrosslinked, middle of chain) [periplasm] | several | - | NP_972744.1 or (NP_970956.1 and NP_972744.1) | -
Murein crosslinking transpeptidase 1A:(A2pm->D-ala) (periplasm) | Three linked disacharide pentapeptide murein units (uncrosslinked, middle of chain) → 2 D-Alanine + Three disacharide linked murein units (pentapeptide crosslinked tetrapeptide (A2pm->D-ala) tetrapeptide corsslinked tetrapeptide (A2pm->D-ala)) (middle of chain) | periplasm | - | NP_971958.1 | -
Murein D,D-carboxypeptidase (murein5px4px4p) (periplasm) | H2O + Three disacharide linked murein units (pentapeptide crosslinked tetrapeptide (A2pm->D-ala) tetrapeptide corsslinked tetrapeptide (A2pm->D-ala)) (middle of chain) → D-Alanine + Three disacharide linked murein units (tetrapeptide crosslinked tetrapeptide (A2pm->D-ala) & tetrapeptide corsslinked tetrapeptide (A2pm->D-ala)) (middle of chain) | periplasm | 3.4.16.4 | NP_971589.1 | -

Subsystem: Murein Biosynthesis